One subsystem of bin_176 (David-Lee86/min-com-choc), a genome-scale metabolic model of an organism or community that the file does not name: 3 reactions and 4 genes.

1. L-Tyrosine:2-oxoglutarate aminotransferase
   L-tyrosine + 2-oxoglutarate ⇌ 3-(4-hydroxyphenyl)pyruvate + L-glutamate  (cytosol)
   Genes: (bin_176_contig1_19543_19887_+) or (bin_176_contig1_19915_20652_+) or (bin_176_contig1_18581_18823_+)

2. Chorismate pyruvatemutase
   chorismate → prephenate  (cytosol)

3. Prephenate:NAD+ oxidoreductase(decarboxylating)
   prephenate + NAD+ → 3-(4-hydroxyphenyl)pyruvate + CO2 + NADH  (cytosol)
   Genes: bin_176_contig13_28265_29080_-

Subsystem: L-tyrosine biosynthesis I